Generated by homology with MetaCyc database (JunGeng/Microbiota-D3): Entner-Doudoroff pathway II (non-phosphorylative)
Organism: Oribacterium sinus F0268
4 reactions and 4 genes.

1. glycerate 2-kinase, EC 2.7.1.165
   ATP + (R)-glycerate => 2-phospho-D-glycerate + ADP + H+  (system)
   Genes: WP_040649667.1
   Rhea 27378; KEGG R08572

2. enolase;phosphoglycerate enolase;phosphopyruvate hydratase, EC 4.2.1.11
   2-phospho-D-glycerate <=> phosphoenolpyruvate + H2O  (system)
   Genes: eno
   Rhea 10167; KEGG R00658

3. pyruvate kinase, EC 2.7.1.40
   ADP + phosphoenolpyruvate + H+ => ATP + pyruvate  (system)
   Genes: WP_007156479.1
   Rhea 18157; KEGG R00200

4. pyruvate synthase;pyruvate:ferredoxin oxidoreductase;pyruvate ferredoxin oxidoreductase;pyruvate-ferredoxin oxidoreductase, EC 1.2.7.1
   coenzyme A + 2 Oxidized-ferredoxins + pyruvate <=> acetyl-CoA + CO2 + H+ + 2 Reduced-ferredoxins  (system)
   Genes: WP_007156077.1
   Rhea 12768; KEGG R01196

Genes: WP_040649667.1, WP_007156077.1, eno, WP_007156479.1